AUG15_reduced_model_CF_ZeLa_P8_Bio145 (LewisLabUCSD/iCHO3K): KERATAN SULFATE METABOLISM
Organism: an organism or community that the file does not name
75 reactions and 12 genes.

1. alpha-fucosidase, lysosomal
   h2o + keratan sulfate i => l-fucose + keratan sulfate i, degradation product 1  (lysosome)
   Genes: Fuca1

2. glycosylasparaginase, lysosomal
   h2o + keratan sulfate i, degradation product 1 => protein-linked asparagine residue (n-glycosylation site) + keratan sulfate i, degradation product 2  (lysosome)
   Genes: Aga

3. endo-beta-N-acetylglucosaminidase, lysosomal
   h2o + keratan sulfate i, degradation product 2 => n-acetyl-d-glucosamine + keratan sulfate i, degradation product 3  (lysosome)

4. sialidase, lysosomal
   h2o + keratan sulfate i, degradation product 3 => n-acetylneuraminate + keratan sulfate i, degradation product 4  (lysosome)
   Genes: Ctsa and Glb1 and Galns and Neu1

5. galactose-6-sulfate sulfatase, lysosomal
   h2o + keratan sulfate i, degradation product 4 => H+ + sulfate + keratan sulfate i, degradation product 5  (lysosome)
   Genes: Ctsa and Glb1 and Galns and Neu1

6. beta-galactosidase, lysosomal
   2 h2o + keratan sulfate i, degradation product 5 => 2 d-galactose + keratan sulfate i, degradation product 6  (lysosome)
   Genes: (Ctsa and Glb1 and Galns and Neu1) or (Ctsa and Glb1)

7. Beta-N-Acetylhexosaminidase A, Lysosomal
   3 h2o + keratan sulfate i, degradation product 6 => 2 n-acetyl-d-glucosamine + H+ + sulfate + keratan sulfate i, degradation product 8  (lysosome)
   Genes: Hexa or (Hexa and LOC100756663 and LOC100756951 and LOC100766960)

8. beta-galactosidase, lysosomal
   h2o + keratan sulfate i, degradation product 8 => d-galactose + keratan sulfate i, degradation product 9  (lysosome)
   Genes: (Ctsa and Glb1 and Galns and Neu1) or (Ctsa and Glb1)

9. Beta-N-Acetylhexosaminidase A, Lysosomal
   2 h2o + keratan sulfate i, degradation product 9 => n-acetyl-d-glucosamine + H+ + keratan sulfate i, degradation product 11 + sulfate  (lysosome)
   Genes: Hexa or (Hexa and LOC100756663 and LOC100756951 and LOC100766960)

10. beta-galactosidase, lysosomal
   h2o + keratan sulfate i, degradation product 11 => d-galactose + keratan sulfate i, degradation product 12  (lysosome)
   Genes: (Ctsa and Glb1 and Galns and Neu1) or (Ctsa and Glb1)

11. Beta-N-Acetylhexosaminidase A, Lysosomal
   2 h2o + keratan sulfate i, degradation product 12 => n-acetyl-d-glucosamine + H+ + sulfate + keratan sulfate i, degradation product 14  (lysosome)
   Genes: Hexa or (Hexa and LOC100756663 and LOC100756951 and LOC100766960)

12. beta-galactosidase, lysosomal
   h2o + keratan sulfate i, degradation product 14 => d-galactose + keratan sulfate i, degradation product 15  (lysosome)
   Genes: (Ctsa and Glb1 and Galns and Neu1) or (Ctsa and Glb1)

13. Beta-N-Acetylhexosaminidase A, Lysosomal
   2 h2o + keratan sulfate i, degradation product 15 => n-acetyl-d-glucosamine + H+ + sulfate + keratan sulfate i, degradation product 17  (lysosome)
   Genes: Hexa or (Hexa and LOC100756663 and LOC100756951 and LOC100766960)

14. beta-galactosidase, lysosomal
   h2o + keratan sulfate i, degradation product 17 => d-galactose + keratan sulfate i, degradation product 18  (lysosome)
   Genes: (Ctsa and Glb1 and Galns and Neu1) or (Ctsa and Glb1)

15. Beta-N-Acetylhexosaminidase A, Lysosomal
   2 h2o + keratan sulfate i, degradation product 18 => n-acetyl-d-glucosamine + H+ + sulfate + keratan sulfate i, degradation product 20  (lysosome)
   Genes: Hexa or (Hexa and LOC100756663 and LOC100756951 and LOC100766960)

16. beta-galactosidase, lysosomal
   h2o + keratan sulfate i, degradation product 20 => d-galactose + keratan sulfate i, degradation product 21  (lysosome)
   Genes: (Ctsa and Glb1 and Galns and Neu1) or (Ctsa and Glb1)

17. Beta-N-Acetylhexosaminidase A, Lysosomal
   2 h2o + keratan sulfate i, degradation product 21 => n-acetyl-d-glucosamine + H+ + sulfate + keratan sulfate i, degradation product 23  (lysosome)
   Genes: Hexa or (Hexa and LOC100756663 and LOC100756951 and LOC100766960)

18. beta-galactosidase, lysosomal
   h2o + keratan sulfate i, degradation product 23 => d-galactose + keratan sulfate i, degradation product 24  (lysosome)
   Genes: (Ctsa and Glb1 and Galns and Neu1) or (Ctsa and Glb1)

19. Beta-N-Acetylhexosaminidase A, Lysosomal
   2 h2o + keratan sulfate i, degradation product 24 => n-acetyl-d-glucosamine + H+ + sulfate + keratan sulfate i, degradation product 26  (lysosome)
   Genes: Hexa or (Hexa and LOC100756663 and LOC100756951 and LOC100766960)

20. beta-galactosidase, lysosomal
   h2o + keratan sulfate i, degradation product 26 => d-galactose + keratan sulfate i, degradation product 27  (lysosome)
   Genes: (Ctsa and Glb1 and Galns and Neu1) or (Ctsa and Glb1)

21. Beta-N-Acetylhexosaminidase A, Lysosomal
   2 h2o + keratan sulfate i, degradation product 27 => n-acetyl-d-glucosamine + H+ + sulfate + keratan sulfate i, degradation product 29  (lysosome)
   Genes: Hexa or (Hexa and LOC100756663 and LOC100756951 and LOC100766960)

22. beta-galactosidase, lysosomal
   h2o + keratan sulfate i, degradation product 29 => d-galactose + keratan sulfate i, degradation product 30  (lysosome)
   Genes: (Ctsa and Glb1 and Galns and Neu1) or (Ctsa and Glb1)

23. Beta-N-Acetylhexosaminidase A, Lysosomal
   2 h2o + keratan sulfate i, degradation product 30 => n-acetyl-d-glucosamine + H+ + sulfate + keratan sulfate i, degradation product 32  (lysosome)
   Genes: Hexa or (Hexa and LOC100756663 and LOC100756951 and LOC100766960)

24. beta-galactosidase, lysosomal
   h2o + keratan sulfate i, degradation product 32 => d-galactose + keratan sulfate i, degradation product 33  (lysosome)
   Genes: (Ctsa and Glb1 and Galns and Neu1) or (Ctsa and Glb1)

25. Beta-N-Acetylhexosaminidase A, Lysosomal
   2 h2o + keratan sulfate i, degradation product 33 => n-acetyl-d-glucosamine + H+ + sulfate + keratan sulfate i, degradation product 35  (lysosome)
   Genes: Hexa or (Hexa and LOC100756663 and LOC100756951 and LOC100766960)

26. beta-galactosidase, lysosomal
   h2o + keratan sulfate i, degradation product 35 => d-galactose + keratan sulfate i, degradation product 36  (lysosome)
   Genes: (Ctsa and Glb1 and Galns and Neu1) or (Ctsa and Glb1)

27. Beta-N-Acetylhexosaminidase A, Lysosomal
   2 h2o + keratan sulfate i, degradation product 36 => n-acetyl-d-glucosamine + H+ + sulfate + keratan sulfate i, degradation product 38  (lysosome)
   Genes: Hexa or (Hexa and LOC100756663 and LOC100756951 and LOC100766960)

28. beta-galactosidase, lysosomal
   h2o + keratan sulfate i, degradation product 38 => d-galactose + keratan sulfate i, degradation product 39  (lysosome)
   Genes: (Ctsa and Glb1 and Galns and Neu1) or (Ctsa and Glb1)

29. beta-N-acetylhexosaminidase, lysosomal
   h2o + keratan sulfate i, degradation product 39 => n-acetyl-d-glucosamine + keratan sulfate i, degradation product 40  (lysosome)
   Genes: (Hexa and (LOC100756663 or LOC100756951 or LOC100766960)) or Hexa or LOC100756663 or LOC100756951 or LOC100766960

30. beta-galactosidase, lysosomal
   h2o + keratan sulfate i, degradation product 40 => d-galactose + keratan sulfate i, degradation product 41  (lysosome)
   Genes: (Ctsa and Glb1 and Galns and Neu1) or (Ctsa and Glb1)

31. beta-N-acetylhexosaminidase, lysosomal
   h2o + keratan sulfate i, degradation product 41 => n-acetyl-d-glucosamine + (alpha-d-mannosyl)2-beta-d-mannosyl-n-acetylglucosamine  (lysosome)
   Genes: (Hexa and (LOC100756663 or LOC100756951 or LOC100766960)) or Hexa or LOC100756663 or LOC100756951 or LOC100766960

32. galactose-6-sulfate sulfatase, lysosomal
   h2o + keratan sulfate ii (core 2-linked), degradation product 1 <=> H+ + sulfate + keratan sulfate ii (core 2-linked), degradation product 2  (lysosome)
   Genes: Ctsa and Glb1 and Galns and Neu1

33. beta-galactosidase, lysosomal
   2 h2o + keratan sulfate ii (core 2-linked), degradation product 2 => 2 d-galactose + keratan sulfate ii (core 2-linked), degradation product 3  (lysosome)
   Genes: (Ctsa and Glb1 and Galns and Neu1) or (Ctsa and Glb1)

34. Beta-N-Acetylhexosaminidase A, Lysosomal
   2 h2o + keratan sulfate ii (core 2-linked), degradation product 3 => n-acetyl-d-glucosamine + H+ + sulfate + keratan sulfate ii (core 2-linked), degradation product 5  (lysosome)
   Genes: Hexa or (Hexa and LOC100756663 and LOC100756951 and LOC100766960)

35. beta-galactosidase, lysosomal
   h2o + keratan sulfate ii (core 2-linked), degradation product 5 => d-galactose + keratan sulfate ii (core 2-linked), degradation product 6  (lysosome)
   Genes: (Ctsa and Glb1 and Galns and Neu1) or (Ctsa and Glb1)

36. Beta-N-Acetylhexosaminidase A, Lysosomal
   2 h2o + keratan sulfate ii (core 2-linked), degradation product 6 => n-acetyl-d-glucosamine + H+ + sulfate + keratan sulfate ii (core 2-linked), degradation product 8  (lysosome)
   Genes: Hexa or (Hexa and LOC100756663 and LOC100756951 and LOC100766960)

37. beta-galactosidase, lysosomal
   h2o + keratan sulfate ii (core 2-linked), degradation product 8 => d-galactose + keratan sulfate ii (core 2-linked), degradation product 9  (lysosome)
   Genes: (Ctsa and Glb1 and Galns and Neu1) or (Ctsa and Glb1)

38. beta-N-acetylhexosaminidase, lysosomal
   h2o + keratan sulfate ii (core 2-linked), degradation product 9 => n-acetyl-d-glucosamine + f1alpha  (lysosome)
   Genes: (Hexa and (LOC100756663 or LOC100756951 or LOC100766960)) or Hexa or LOC100756663 or LOC100756951 or LOC100766960

39. beta-galactosidase, lysosomal
   h2o + f1alpha => d-galactose + core6 g  (lysosome)
   Genes: (Ctsa and Glb1 and Galns and Neu1) or (Ctsa and Glb1)

40. N-acetylglucosaminidase, lysosomal
   h2o + core6 g => n-acetyl-d-glucosamine + tn antigen g  (lysosome)

41. Alpha-N-Acetylgalactosaminidase
   H+ + tn antigen g + udp c9h11n2o12p2 => protein-linked serine residue (glycosaminoglycan attachment site) + udp-n-acetyl-d-galactosamine  (lysosome)
   Genes: Naga

42. N-acetylgalactosaminidase, alpha-
   H+ + tn antigen g + udp c9h11n2o12p2 => udp-n-acetyl-d-galactosamine + protein-linked serine or threonine residue (o-glycosylation site)  (lysosome)
   Genes: Naga

43. N-acetylglucosamine-6-sulfatase, lysosomal
   h2o + keratan sulfate ii (core 2-linked), degradation product 3 <=> H+ + sulfate + keratan sulfate ii (core 2-linked), degradation product 4  (lysosome)
   Genes: Gns

44. beta-N-acetylhexosaminidase, lysosomal
   h2o + keratan sulfate ii (core 2-linked), degradation product 4 => n-acetyl-d-glucosamine + keratan sulfate ii (core 2-linked), degradation product 5  (lysosome)
   Genes: (Hexa and (LOC100756663 or LOC100756951 or LOC100766960)) or Hexa or LOC100756663 or LOC100756951 or LOC100766960

45. N-acetylglucosamine-6-sulfatase, lysosomal
   h2o + keratan sulfate ii (core 2-linked), degradation product 6 <=> H+ + sulfate + keratan sulfate ii (core 2-linked), degradation product 7  (lysosome)
   Genes: Gns

46. beta-N-acetylhexosaminidase, lysosomal
   h2o + keratan sulfate ii (core 2-linked), degradation product 7 => n-acetyl-d-glucosamine + keratan sulfate ii (core 2-linked), degradation product 8  (lysosome)
   Genes: (Hexa and (LOC100756663 or LOC100756951 or LOC100766960)) or Hexa or LOC100756663 or LOC100756951 or LOC100766960

47. galactose-6-sulfate sulfatase, lysosomal
   h2o + keratan sulfate ii (core 4-linked), degradation product 1 <=> H+ + sulfate + keratan sulfate ii (core 4-linked), degradation product 2  (lysosome)
   Genes: Ctsa and Glb1 and Galns and Neu1

48. beta-galactosidase, lysosomal
   2 h2o + keratan sulfate ii (core 4-linked), degradation product 2 => 2 d-galactose + keratan sulfate ii (core 4-linked), degradation product 3  (lysosome)
   Genes: (Ctsa and Glb1 and Galns and Neu1) or (Ctsa and Glb1)

49. Beta-N-Acetylhexosaminidase A, Lysosomal
   3 h2o + keratan sulfate ii (core 4-linked), degradation product 3 => 2 n-acetyl-d-glucosamine + H+ + sulfate + keratan sulfate ii (core 2-linked), degradation product 5  (lysosome)
   Genes: Hexa or (Hexa and LOC100756663 and LOC100756951 and LOC100766960)

50. N-acetylglucosamine-6-sulfatase, lysosomal
   h2o + keratan sulfate ii (core 4-linked), degradation product 3 <=> H+ + sulfate + keratan sulfate ii (core 4-linked), degradation product 4  (lysosome)
   Genes: Gns

51. beta-N-acetylhexosaminidase, lysosomal
   2 h2o + keratan sulfate ii (core 4-linked), degradation product 4 => 2 n-acetyl-d-glucosamine + keratan sulfate ii (core 2-linked), degradation product 5  (lysosome)
   Genes: (Hexa and (LOC100756663 or LOC100756951 or LOC100766960)) or Hexa or LOC100756663 or LOC100756951 or LOC100766960

52. N-acetylglucosamine-6-sulfatase, lysosomal
   h2o + keratan sulfate i, degradation product 36 => H+ + sulfate + keratan sulfate i, degradation product 37  (lysosome)
   Genes: Gns

53. beta-N-acetylhexosaminidase, lysosomal
   h2o + keratan sulfate i, degradation product 37 => n-acetyl-d-glucosamine + keratan sulfate i, degradation product 38  (lysosome)
   Genes: (Hexa and (LOC100756663 or LOC100756951 or LOC100766960)) or Hexa or LOC100756663 or LOC100756951 or LOC100766960

54. N-acetylglucosamine-6-sulfatase, lysosomal
   h2o + keratan sulfate i, degradation product 33 => H+ + sulfate + keratan sulfate i, degradation product 34  (lysosome)
   Genes: Gns

55. beta-N-acetylhexosaminidase, lysosomal
   h2o + keratan sulfate i, degradation product 34 => n-acetyl-d-glucosamine + keratan sulfate i, degradation product 35  (lysosome)
   Genes: (Hexa and (LOC100756663 or LOC100756951 or LOC100766960)) or Hexa or LOC100756663 or LOC100756951 or LOC100766960

56. N-acetylglucosamine-6-sulfatase, lysosomal
   h2o + keratan sulfate i, degradation product 30 => H+ + sulfate + keratan sulfate i, degradation product 31  (lysosome)
   Genes: Gns

57. beta-N-acetylhexosaminidase, lysosomal
   h2o + keratan sulfate i, degradation product 31 => n-acetyl-d-glucosamine + keratan sulfate i, degradation product 32  (lysosome)
   Genes: (Hexa and (LOC100756663 or LOC100756951 or LOC100766960)) or Hexa or LOC100756663 or LOC100756951 or LOC100766960

58. N-acetylglucosamine-6-sulfatase, lysosomal
   h2o + keratan sulfate i, degradation product 27 => H+ + sulfate + keratan sulfate i, degradation product 28  (lysosome)
   Genes: Gns

59. beta-N-acetylhexosaminidase, lysosomal
   h2o + keratan sulfate i, degradation product 28 => n-acetyl-d-glucosamine + keratan sulfate i, degradation product 29  (lysosome)
   Genes: (Hexa and (LOC100756663 or LOC100756951 or LOC100766960)) or Hexa or LOC100756663 or LOC100756951 or LOC100766960

60. N-acetylglucosamine-6-sulfatase, lysosomal
   h2o + keratan sulfate i, degradation product 24 => H+ + sulfate + keratan sulfate i, degradation product 25  (lysosome)
   Genes: Gns

61. beta-N-acetylhexosaminidase, lysosomal
   h2o + keratan sulfate i, degradation product 25 => n-acetyl-d-glucosamine + keratan sulfate i, degradation product 26  (lysosome)
   Genes: (Hexa and (LOC100756663 or LOC100756951 or LOC100766960)) or Hexa or LOC100756663 or LOC100756951 or LOC100766960

62. N-acetylglucosamine-6-sulfatase, lysosomal
   h2o + keratan sulfate i, degradation product 21 => H+ + sulfate + keratan sulfate i, degradation product 22  (lysosome)
   Genes: Gns

63. beta-N-acetylhexosaminidase, lysosomal
   h2o + keratan sulfate i, degradation product 22 => n-acetyl-d-glucosamine + keratan sulfate i, degradation product 23  (lysosome)
   Genes: (Hexa and (LOC100756663 or LOC100756951 or LOC100766960)) or Hexa or LOC100756663 or LOC100756951 or LOC100766960

64. N-acetylglucosamine-6-sulfatase, lysosomal
   h2o + keratan sulfate i, degradation product 18 => H+ + sulfate + keratan sulfate i, degradation product 19  (lysosome)
   Genes: Gns

65. beta-N-acetylhexosaminidase, lysosomal
   h2o + keratan sulfate i, degradation product 19 => n-acetyl-d-glucosamine + keratan sulfate i, degradation product 20  (lysosome)
   Genes: (Hexa and (LOC100756663 or LOC100756951 or LOC100766960)) or Hexa or LOC100756663 or LOC100756951 or LOC100766960

66. N-acetylglucosamine-6-sulfatase, lysosomal
   h2o + keratan sulfate i, degradation product 15 => H+ + sulfate + keratan sulfate i, degradation product 16  (lysosome)
   Genes: Gns

67. beta-N-acetylhexosaminidase, lysosomal
   h2o + keratan sulfate i, degradation product 16 => n-acetyl-d-glucosamine + keratan sulfate i, degradation product 17  (lysosome)
   Genes: (Hexa and (LOC100756663 or LOC100756951 or LOC100766960)) or Hexa or LOC100756663 or LOC100756951 or LOC100766960

68. N-acetylglucosamine-6-sulfatase, lysosomal
   h2o + keratan sulfate i, degradation product 12 => H+ + sulfate + keratan sulfate i, degradation product 13  (lysosome)
   Genes: Gns

69. beta-N-acetylhexosaminidase, lysosomal
   h2o + keratan sulfate i, degradation product 13 => n-acetyl-d-glucosamine + keratan sulfate i, degradation product 14  (lysosome)
   Genes: (Hexa and (LOC100756663 or LOC100756951 or LOC100766960)) or Hexa or LOC100756663 or LOC100756951 or LOC100766960

70. N-acetylglucosamine-6-sulfatase, lysosomal
   h2o + keratan sulfate i, degradation product 9 => H+ + sulfate + keratan sulfate i, degradation product 10  (lysosome)
   Genes: Gns

71. beta-N-acetylhexosaminidase, lysosomal
   h2o + keratan sulfate i, degradation product 10 => n-acetyl-d-glucosamine + keratan sulfate i, degradation product 11  (lysosome)
   Genes: (Hexa and (LOC100756663 or LOC100756951 or LOC100766960)) or Hexa or LOC100756663 or LOC100756951 or LOC100766960

72. N-acetylglucosamine-6-sulfatase, lysosomal
   h2o + keratan sulfate i, degradation product 6 => H+ + sulfate + keratan sulfate i, degradation product 7  (lysosome)
   Genes: Gns

73. beta-N-acetylhexosaminidase, lysosomal
   2 h2o + keratan sulfate i, degradation product 7 => 2 n-acetyl-d-glucosamine + keratan sulfate i, degradation product 8  (lysosome)
   Genes: (Hexa and (LOC100756663 or LOC100756951 or LOC100766960)) or Hexa or LOC100756663 or LOC100756951 or LOC100766960

74. sialidase, lysosomal
   h2o + keratan sulfate ii (core 2-linked) => n-acetylneuraminate + keratan sulfate ii (core 2-linked), degradation product 1  (lysosome)
   Genes: Ctsa and Glb1 and Galns and Neu1

75. sialidase, lysosomal
   h2o + keratan sulfate ii (core 4-linked) => n-acetylneuraminate + keratan sulfate ii (core 4-linked), degradation product 1  (lysosome)
   Genes: Ctsa and Glb1 and Galns and Neu1

Genes: Naga, Hexa, LOC100756663, LOC100756951, LOC100766960, Fuca1, Ctsa, Glb1, Galns, Neu1, Aga, Gns